One subsystem of Lactobacillus plantarum strain A6 (Tjmoutinho/Lactobacillus), a genome-scale metabolic model of Lactiplantibacillus plantarum: 108 reactions and 114 genes.
The model file names no subsystems; reactions are grouped by the subsystem or pathway that their identifiers have in BiGG, VMH, KEGG or MetaCyc, so a group may be only a fragment of its pathway.

1. hydrogenase (ubiquinone-8: 2 protons), EC 1.18.99.1
   2 H+ [cytosol] + H2 [cytosol] + Ubiquinone-8 [cytosol] → 2 H+ [extracellular] + Ubiquinol-8 [cytosol]
   Genes: 1590_._547_._peg_._1030

2. L-methionine R-oxide transport via ABC system
   H2O [cytosol] + ATP [cytosol] + L-methionine R-oxide [extracellular] → ADP [cytosol] + Phosphate [cytosol] + H+ [cytosol] + L-methionine R-oxide [cytosol]
   Genes: (1590_._547_._peg_._2627 or 1590_._547_._peg_._3131 or 1590_._547_._peg_._420) and (1590_._547_._peg_._2628 or 1590_._547_._peg_._3133 or 1590_._547_._peg_._419)

3. Lead (Pb+2) ABC transporter
   H2O [cytosol] + ATP [cytosol] + Pb [cytosol] → ADP [cytosol] + Phosphate [cytosol] + H+ [cytosol] + Pb [extracellular]
   Genes: 1590_._547_._peg_._1130 or 1590_._547_._peg_._1594 or 1590_._547_._peg_._1638 or 1590_._547_._peg_._2110

4. glycine transport in/out via proton symport, EC 2.A.3.1.-
   Glycine [extracellular] + H+ [extracellular] ⇌ Glycine [cytosol] + H+ [cytosol]
   Genes: 1590_._547_._peg_._1586 or 1590_._547_._peg_._2528 or 1590_._547_._peg_._481

5. oligopeptide-transporting ATPase, EC 3.6.3.23, 3.A.1.5.-
   H2O [cytosol] + ATP [cytosol] + L-alanylglycine [extracellular] → ADP [cytosol] + Phosphate [cytosol] + H+ [cytosol] + L-alanylglycine [cytosol]
   Genes: 1590_._547_._peg_._1458 or 1590_._547_._peg_._1460 or 1590_._547_._peg_._1459 or (1590_._547_._peg_._1462 or 1590_._547_._peg_._1759 or 1590_._547_._peg_._1821 or 1590_._547_._peg_._1916 or 1590_._547_._peg_._1917 or 1590_._547_._peg_._732)

6. Dipeptide transport via ABC system (ala-thr), EC 3.A.1.5.-
   H2O [cytosol] + ATP [cytosol] + ala-L-Thr-L [extracellular] → ADP [cytosol] + Phosphate [cytosol] + H+ [cytosol] + ala-L-Thr-L [cytosol]
   Genes: 1590_._547_._peg_._1458 or 1590_._547_._peg_._1460 or 1590_._547_._peg_._1459 or (1590_._547_._peg_._1462 or 1590_._547_._peg_._1759 or 1590_._547_._peg_._1821 or 1590_._547_._peg_._1916 or 1590_._547_._peg_._1917 or 1590_._547_._peg_._732)

7. Dipeptide transport via ABC system (ala-glu), EC 3.A.1.5.-
   H2O [cytosol] + ATP [cytosol] + ala-L-glu-L [extracellular] → ADP [cytosol] + Phosphate [cytosol] + H+ [cytosol] + ala-L-glu-L [cytosol]
   Genes: 1590_._547_._peg_._1458 or 1590_._547_._peg_._1460 or 1590_._547_._peg_._1459 or (1590_._547_._peg_._1462 or 1590_._547_._peg_._1759 or 1590_._547_._peg_._1821 or 1590_._547_._peg_._1916 or 1590_._547_._peg_._1917 or 1590_._547_._peg_._732)

8. salicin transport via PEP:Pyr PTS
   Phosphoenolpyruvate [cytosol] + Salicin [extracellular] ⇌ Pyruvate [cytosol] + Salicin-6P [cytosol]
   Genes: (1590_._547_._peg_._123 or 1590_._547_._peg_._3389 or 1590_._547_._peg_._3393 or 1590_._547_._peg_._826) and (1590_._547_._peg_._3389 or 1590_._547_._peg_._3393 or 1590_._547_._peg_._826) and (1590_._547_._peg_._3389 or 1590_._547_._peg_._3393 or 1590_._547_._peg_._826) and 1590_._547_._peg_._1452

9. D-glucosamine transport via PEP:Pyr PTS
   Phosphoenolpyruvate [cytosol] + GLUM [extracellular] ⇌ Pyruvate [cytosol] + D-Glucosamine phosphate [cytosol]
   Genes: 1590_._547_._peg_._1452

10. D-fructose transport via PEP:Pyr PTS
   Phosphoenolpyruvate [cytosol] + D-Fructose [extracellular] ⇌ Pyruvate [cytosol] + D-fructose-1-phosphate [cytosol]
   Genes: 1590_._547_._peg_._1452 and 1590_._547_._peg_._2931 and 1590_._547_._peg_._2931 and 1590_._547_._peg_._2931

11. mannitol transport via PEP:Pyr PTS
   Phosphoenolpyruvate [cytosol] + D-Mannitol [extracellular] ⇌ Pyruvate [cytosol] + D-mannitol-1-phosphate [cytosol]
   Genes: 1590_._547_._peg_._1452 and 1590_._547_._peg_._1943 and 1590_._547_._peg_._1943 and 1590_._547_._peg_._1945

12. maltose transport via PEP:Pyr PTS
   Phosphoenolpyruvate [cytosol] + Maltose [extracellular] ⇌ Pyruvate [cytosol] + maltose-6-phosphate [cytosol]
   Genes: 1590_._547_._peg_._1452

13. sucrose transport via PEP:Pyr PTS
   Phosphoenolpyruvate [cytosol] + Sucrose [extracellular] ⇌ Pyruvate [cytosol] + 6-Phosphosucrose [cytosol]
   Genes: (1590_._547_._peg_._1904 or 1590_._547_._peg_._3220) and (1590_._547_._peg_._1904 or 1590_._547_._peg_._3220) and 1590_._547_._peg_._1452

14. Galactitol transport via PEP:Pyr PTS
   Phosphoenolpyruvate [cytosol] + Dulcose [extracellular] ⇌ Pyruvate [cytosol] + Galactitol 1-phosphate [cytosol]
   Genes: 1590_._547_._peg_._1452 and 1590_._547_._peg_._1682 and 1590_._547_._peg_._1683

15. N-Acetyl-D-glucosamine transport via PEP:Pyr PTS
   Phosphoenolpyruvate [cytosol] + N-Acetyl-D-glucosamine [extracellular] ⇌ Pyruvate [cytosol] + N-Acetyl-D-glucosamine 6-phosphate [cytosol]
   Genes: (1590_._547_._peg_._1320 or 1590_._547_._peg_._2349) and (1590_._547_._peg_._1320 or 1590_._547_._peg_._2349) and 1590_._547_._peg_._1452

16. arbutin transport via PEP:Pyr PTS
   Phosphoenolpyruvate [cytosol] + Ursin [extracellular] ⇌ Pyruvate [cytosol] + Arbutin-6P [cytosol]
   Genes: (1590_._547_._peg_._123 or 1590_._547_._peg_._3389 or 1590_._547_._peg_._3393 or 1590_._547_._peg_._826) and (1590_._547_._peg_._3389 or 1590_._547_._peg_._3393 or 1590_._547_._peg_._826) and (1590_._547_._peg_._3389 or 1590_._547_._peg_._3393 or 1590_._547_._peg_._826) and 1590_._547_._peg_._1452

17. D-sorbitol transport via PEP:Pyr PTS
   Phosphoenolpyruvate [cytosol] + Sorbitol [extracellular] ⇌ Pyruvate [cytosol] + Sorbitol 6-phosphate [cytosol]
   Genes: 1590_._547_._peg_._1452 and 1590_._547_._peg_._1712 and 1590_._547_._peg_._1714

18. D-mannose transport via PEP:Pyr PTS
   Phosphoenolpyruvate [cytosol] + D-Mannose [extracellular] ⇌ Pyruvate [cytosol] + D-mannose-6-phosphate [cytosol]
   Genes: 1590_._547_._peg_._601 or ((1590_._547_._peg_._599 or 1590_._547_._peg_._604 or 1590_._547_._peg_._605) and (1590_._547_._peg_._599 or 1590_._547_._peg_._604 or 1590_._547_._peg_._605) and 1590_._547_._peg_._1452 and 1590_._547_._peg_._600)

19. D-glucose transport via PEP:Pyr PTS
   D-Glucose [extracellular] + Phosphoenolpyruvate [cytosol] ⇌ Pyruvate [cytosol] + D-glucose-6-phosphate [cytosol]
   Genes: 1590_._547_._peg_._1452

20. trehalose transport via PEP:Pyr PTS
   Phosphoenolpyruvate [cytosol] + TRHL [extracellular] ⇌ Pyruvate [cytosol] + Trehalose 6-phosphate [cytosol]
   Genes: (1590_._547_._peg_._3059 or 1590_._547_._peg_._3060 or 1590_._547_._peg_._3240) and (1590_._547_._peg_._3059 or 1590_._547_._peg_._3060 or 1590_._547_._peg_._3240) and 1590_._547_._peg_._1452

21. cellobiose transport via PEP:Pyr PTS
   Phosphoenolpyruvate [cytosol] + CELB [extracellular] ⇌ Pyruvate [cytosol] + cellobiose 6-phoshate [cytosol]
   Genes: ((1590_._547_._peg_._1053 or 1590_._547_._peg_._124 or 1590_._547_._peg_._1284 or 1590_._547_._peg_._2785 or 1590_._547_._peg_._2786 or 1590_._547_._peg_._2789 or 1590_._547_._peg_._3077 or 1590_._547_._peg_._3384) and (1590_._547_._peg_._122 or 1590_._547_._peg_._2156)) or (1590_._547_._peg_._123 or 1590_._547_._peg_._1285 or 1590_._547_._peg_._2155)

22. Cadmium-translocating P-type ATPase, EC 3.6.3.3, 3.6.3.46, 3.A.3.-.-
   H2O [cytosol] + ATP [cytosol] + Cd2+ [cytosol] → ADP [cytosol] + Phosphate [cytosol] + H+ [cytosol] + Cd2+ [extracellular]
   Genes: 1590_._547_._peg_._1130 or 1590_._547_._peg_._1594 or 1590_._547_._peg_._1638 or 1590_._547_._peg_._2110

23. ATP phosphohydrolase (glycerol-3-phosphate-importing), EC 3.6.3.20, 7.6.2.j
   H2O [cytosol] + ATP [cytosol] + Glycerol-3-phosphate [extracellular] → ADP [cytosol] + Phosphate [cytosol] + H+ [cytosol] + Glycerol-3-phosphate [cytosol]
   Genes: 1590_._547_._peg_._13 or 1590_._547_._peg_._12

24. H2Ot5
   H2O [cytosol] → H2O [extracellular]

25. Na+/glutamate symport
   L-Glutamate [extracellular] + Na+ [extracellular] ⇌ L-Glutamate [cytosol] + Na+ [cytosol]
   Genes: 1590_._547_._peg_._1434

26. L-arabinose transport via proton symport
   H+ [extracellular] + L-Arabinose [extracellular] ⇌ H+ [cytosol] + L-Arabinose [cytosol]
   Genes: 1590_._547_._peg_._1692

27. oligopeptide-transporting ATPase, EC 3.6.3.23, 3.A.1.5.-
   H2O [cytosol] + ATP [cytosol] + Cys-Gly [extracellular] → ADP [cytosol] + Phosphate [cytosol] + H+ [cytosol] + Cys-Gly [cytosol]
   Genes: 1590_._547_._peg_._1458 or 1590_._547_._peg_._1460 or 1590_._547_._peg_._1459 or (1590_._547_._peg_._1462 or 1590_._547_._peg_._1759 or 1590_._547_._peg_._1821 or 1590_._547_._peg_._1916 or 1590_._547_._peg_._1917 or 1590_._547_._peg_._732)

28. D-gluconate transport via proton symport, reversible
   H+ [extracellular] + GLCN [extracellular] ⇌ H+ [cytosol] + GLCN [cytosol]
   Genes: 1590_._547_._peg_._1472

29. Ammonia transport via diffusion
   NH3 [extracellular] ⇌ NH3 [cytosol]
   Genes: 1590_._547_._peg_._3143

30. iron (II) transport via ABC system
   H2O [cytosol] + ATP [cytosol] + Fe2+ [extracellular] → ADP [cytosol] + Phosphate [cytosol] + H+ [cytosol] + Fe2+ [cytosol]
   Genes: 1590_._547_._peg_._191

31. oligopeptide-transporting ATPase, EC 3.6.3.23, 3.A.1.5.-
   H2O [cytosol] + ATP [cytosol] + Gly-Met [extracellular] → ADP [cytosol] + Phosphate [cytosol] + H+ [cytosol] + Gly-Met [cytosol]
   Genes: 1590_._547_._peg_._1458 or 1590_._547_._peg_._1460 or 1590_._547_._peg_._1459 or (1590_._547_._peg_._1462 or 1590_._547_._peg_._1759 or 1590_._547_._peg_._1821 or 1590_._547_._peg_._1916 or 1590_._547_._peg_._1917 or 1590_._547_._peg_._732)

32. phosphate-transporting ATPase, EC 3.6.3.27, 3.A.1.7.-, 7.3.2.1
   H2O [cytosol] + ATP [cytosol] + Phosphate [extracellular] ⇌ ADP [cytosol] + 2 Phosphate [cytosol] + H+ [cytosol]
   Genes: (1590_._547_._peg_._682 or 1590_._547_._peg_._692) and (1590_._547_._peg_._695 or 1590_._547_._peg_._696) and 1590_._547_._peg_._693 and 1590_._547_._peg_._694

33. nonpolar-amino-acid-transporting ATPase, EC 3.6.3.22
   H2O [cytosol] + ATP [cytosol] + L-Methionine [extracellular] → ADP [cytosol] + Phosphate [cytosol] + L-Methionine [cytosol] + H+ [cytosol]
   Genes: (1590_._547_._peg_._2627 or 1590_._547_._peg_._3131 or 1590_._547_._peg_._420) and (1590_._547_._peg_._2628 or 1590_._547_._peg_._3133 or 1590_._547_._peg_._419)

34. cytochrome oxidase bo3 (ubiquinol-8: 2.5 protons)
   0.5 O2 [cytosol] + 2.5 H+ [cytosol] + Ubiquinol-8 [cytosol] → H2O [cytosol] + 2.5 H+ [extracellular] + Ubiquinone-8 [cytosol]
   Genes: 1590_._547_._peg_._1030 and 1590_._547_._peg_._1031

35. Choline ABC transport
   H2O [cytosol] + ATP [cytosol] + Choline sulfate [extracellular] → ADP [cytosol] + Phosphate [cytosol] + H+ [cytosol] + Choline sulfate [cytosol]
   Genes: 1590_._547_._peg_._292

36. zinc transport via ABC system, EC 3.A.1.15.-, 7.2.2.s
   H2O [cytosol] + ATP [cytosol] + Zn2+ [extracellular] → ADP [cytosol] + Phosphate [cytosol] + Zn2+ [cytosol] + H+ [cytosol]
   Genes: 1590_._547_._peg_._2811

37. choline transport via ABC system
   H2O [cytosol] + ATP [cytosol] + Choline [extracellular] → ADP [cytosol] + Phosphate [cytosol] + H+ [cytosol] + Choline [cytosol]
   Genes: 1590_._547_._peg_._292

38. oligopeptide-transporting ATPase, EC 3.6.3.23, 3.A.1.5.-
   H2O [cytosol] + ATP [cytosol] + ala-L-asp-L [extracellular] → ADP [cytosol] + Phosphate [cytosol] + H+ [cytosol] + ala-L-asp-L [cytosol]
   Genes: 1590_._547_._peg_._1458 or 1590_._547_._peg_._1460 or 1590_._547_._peg_._1459 or (1590_._547_._peg_._1462 or 1590_._547_._peg_._1759 or 1590_._547_._peg_._1821 or 1590_._547_._peg_._1916 or 1590_._547_._peg_._1917 or 1590_._547_._peg_._732)

39. Gly-Phe ABC transporters, EC 3.A.1.5.-
   H2O [cytosol] + ATP [cytosol] + Gly-Phe [extracellular] → ADP [cytosol] + Phosphate [cytosol] + H+ [cytosol] + Gly-Phe [cytosol]
   Genes: 1590_._547_._peg_._1458 or 1590_._547_._peg_._1460 or 1590_._547_._peg_._1459 or (1590_._547_._peg_._1462 or 1590_._547_._peg_._1759 or 1590_._547_._peg_._1821 or 1590_._547_._peg_._1916 or 1590_._547_._peg_._1917 or 1590_._547_._peg_._732)

40. D-serine transport via proton symport, EC 2.A.3.1.-
   H+ [extracellular] + D-Serine [extracellular] ⇌ H+ [cytosol] + D-Serine [cytosol]
   Genes: 1590_._547_._peg_._1586 or 1590_._547_._peg_._2528 or 1590_._547_._peg_._481

41. SERt2, EC 2.A.42.-.-
   L-Serine [extracellular] + H+ [extracellular] ⇌ L-Serine [cytosol] + H+ [cytosol]
   Genes: (1590_._547_._peg_._1586 or 1590_._547_._peg_._2528 or 1590_._547_._peg_._481) or 1590_._547_._peg_._2843

42. D-xylose transport in via proton symport
   H+ [extracellular] + Xylose [extracellular] ⇌ H+ [cytosol] + Xylose [cytosol]
   Genes: 1590_._547_._peg_._1692 or (1590_._547_._peg_._3122 or 1590_._547_._peg_._904)

43. ferrichrome transport via ABC system
   H2O [cytosol] + ATP [cytosol] + Ferrichrome [extracellular] → ADP [cytosol] + Phosphate [cytosol] + H+ [cytosol] + Ferrichrome [cytosol]
   Genes: 1590_._547_._peg_._1085

44. D-methionine transport via ABC system, EC 7.4.2.j
   H2O [cytosol] + ATP [cytosol] + D-Methionine [extracellular] → ADP [cytosol] + Phosphate [cytosol] + H+ [cytosol] + D-Methionine [cytosol]
   Genes: (1590_._547_._peg_._2627 or 1590_._547_._peg_._3131 or 1590_._547_._peg_._420) and (1590_._547_._peg_._2628 or 1590_._547_._peg_._3133 or 1590_._547_._peg_._419)

45. Butyro-betaine ABC transport
   H2O [cytosol] + ATP [cytosol] + Butyro-betaine [extracellular] → ADP [cytosol] + Phosphate [cytosol] + H+ [cytosol] + Butyro-betaine [cytosol]
   Genes: 1590_._547_._peg_._3158 and 1590_._547_._peg_._3158 and 1590_._547_._peg_._3159

46. Gly-Cys ABC transporters, EC 3.A.1.5.-
   H2O [cytosol] + ATP [cytosol] + Gly-Cys [extracellular] → ADP [cytosol] + Phosphate [cytosol] + H+ [cytosol] + Gly-Cys [cytosol]
   Genes: 1590_._547_._peg_._1458 or 1590_._547_._peg_._1460 or 1590_._547_._peg_._1459 or (1590_._547_._peg_._1462 or 1590_._547_._peg_._1759 or 1590_._547_._peg_._1821 or 1590_._547_._peg_._1916 or 1590_._547_._peg_._1917 or 1590_._547_._peg_._732)

47. Xanthine ion-coupled transport, EC 2.A.40.-.-
   H+ [extracellular] + XAN [extracellular] ⇌ H+ [cytosol] + XAN [cytosol]
   Genes: 1590_._547_._peg_._2218

48. oligopeptide-transporting ATPase, EC 3.6.3.23, 3.A.1.5.-
   H2O [cytosol] + ATP [cytosol] + Gly-Gln [extracellular] → ADP [cytosol] + Phosphate [cytosol] + H+ [cytosol] + Gly-Gln [cytosol]
   Genes: 1590_._547_._peg_._1458 or 1590_._547_._peg_._1460 or 1590_._547_._peg_._1459 or (1590_._547_._peg_._1462 or 1590_._547_._peg_._1759 or 1590_._547_._peg_._1821 or 1590_._547_._peg_._1916 or 1590_._547_._peg_._1917 or 1590_._547_._peg_._732)

49. allantoin transport in via proton symport
   H+ [extracellular] + Allantoin [extracellular] ⇌ H+ [cytosol] + Allantoin [cytosol]
   Genes: 1590_._547_._peg_._1646 or 1590_._547_._peg_._2029

50. riboflavin transport in via proton symport
   H+ [extracellular] + Riboflavin [extracellular] ⇌ H+ [cytosol] + Riboflavin [cytosol]
   Genes: 1590_._547_._peg_._545

51. D-alanine transport via proton symport, EC 2.A.3.1.-
   H+ [extracellular] + D-Alanine [extracellular] ⇌ H+ [cytosol] + D-Alanine [cytosol]
   Genes: (1590_._547_._peg_._1586 or 1590_._547_._peg_._2528 or 1590_._547_._peg_._481) or (1590_._547_._peg_._1586 or 1590_._547_._peg_._2528 or 1590_._547_._peg_._481)

52. D-galactose transport in via proton symport
   H+ [extracellular] + Galactose [extracellular] ⇌ H+ [cytosol] + Galactose [cytosol]
   Genes: 1590_._547_._peg_._1692 or 1590_._547_._peg_._2839

53. cytosine transport in via proton symport
   H+ [extracellular] + Cytosine [extracellular] ⇌ H+ [cytosol] + Cytosine [cytosol]
   Genes: 1590_._547_._peg_._1646 or 1590_._547_._peg_._2029

54. Na+/malate symporter
   L-Malate [extracellular] + Na+ [extracellular] ⇌ L-Malate [cytosol] + Na+ [cytosol]
   Genes: 1590_._547_._peg_._1004 or 1590_._547_._peg_._1789

55. a-ketoglutarate/malate translocator, extracellular
   2-Oxoglutarate [cytosol] + L-Malate [extracellular] ⇌ 2-Oxoglutarate [extracellular] + L-Malate [cytosol]
   Genes: 1590_._547_._peg_._993

56. Transport of a-ketoglutarate, extracellular, EC 2.A.1.6.-
   2-Oxoglutarate [extracellular] + H+ [extracellular] ⇌ 2-Oxoglutarate [cytosol] + H+ [cytosol]
   Genes: 1590_._547_._peg_._1004 or 1590_._547_._peg_._1789

57. Maltose permease MAL31, EC 2.A.56.-.-
   H+ [extracellular] + L-Malate [extracellular] ⇌ H+ [cytosol] + L-Malate [cytosol]
   Genes: 1590_._547_._peg_._1004 or 1590_._547_._peg_._1789

58. Thiamine transporter
   H+ [extracellular] + Thiamin [extracellular] ⇌ H+ [cytosol] + Thiamin [cytosol]
   Genes: 1590_._547_._peg_._1646 or 1590_._547_._peg_._2029

59. L-lactate reversible transport via proton symport
   H+ [extracellular] + L-Lactate [extracellular] ⇌ H+ [cytosol] + L-Lactate [cytosol]
   Genes: 1590_._547_._peg_._484

60. L-lysine reversible transport via proton symport
   L-Lysine [extracellular] + H+ [extracellular] ⇌ L-Lysine [cytosol] + H+ [cytosol]
   Genes: 1590_._547_._peg_._928

61. Glycine betaine transport via ABC system, EC 3.A.1.12.-
   H2O [cytosol] + ATP [cytosol] + BET [extracellular] → ADP [cytosol] + Phosphate [cytosol] + H+ [cytosol] + BET [cytosol]
   Genes: (1590_._547_._peg_._3158 and 1590_._547_._peg_._3158 and 1590_._547_._peg_._3159) or 1590_._547_._peg_._3159

62. Gly-Try ABC transporters, EC 3.A.1.5.-
   H2O [cytosol] + ATP [cytosol] + Gly-Tyr [extracellular] → ADP [cytosol] + Phosphate [cytosol] + H+ [cytosol] + Gly-Tyr [cytosol]
   Genes: 1590_._547_._peg_._1458 or 1590_._547_._peg_._1460 or 1590_._547_._peg_._1459 or (1590_._547_._peg_._1462 or 1590_._547_._peg_._1759 or 1590_._547_._peg_._1821 or 1590_._547_._peg_._1916 or 1590_._547_._peg_._1917 or 1590_._547_._peg_._732)

63. ATP phosphohydrolase (ferric-ion-transporting), EC 3.6.3.30, 7.2.2.e
   H2O [cytosol] + ATP [cytosol] + fe3 [extracellular] → ADP [cytosol] + Phosphate [cytosol] + H+ [cytosol] + fe3 [cytosol]

64. Proton sodium antiport
   H+ [cytosol] + Na+ [extracellular] ⇌ H+ [extracellular] + Na+ [cytosol]
   Genes: (1590_._547_._peg_._1427 or 1590_._547_._peg_._2476) or (1590_._547_._peg_._2245 or 1590_._547_._peg_._2295 or 1590_._547_._peg_._762 or 1590_._547_._peg_._842) or (1590_._547_._peg_._2245 or 1590_._547_._peg_._2295 or 1590_._547_._peg_._762 or 1590_._547_._peg_._842)

65. manganese transport in via proton symport, EC 2.A.55.-.-
   Mn2+ [extracellular] + H+ [extracellular] → Mn2+ [cytosol] + H+ [cytosol]
   Genes: 1590_._547_._peg_._1299 or 1590_._547_._peg_._1986 or 1590_._547_._peg_._3066

66. cobalt transport in/out via permease (no H+)
   Co2+ [cytosol] ⇌ Co2+ [extracellular]
   Genes: 1590_._547_._peg_._2486 or 1590_._547_._peg_._3024

67. arsenobetaine transport in via ABC system
   H2O [cytosol] + ATP [cytosol] + ARSENOBETAINE [extracellular] → ADP [cytosol] + Phosphate [cytosol] + H+ [cytosol] + ARSENOBETAINE [cytosol]
   Genes: 1590_._547_._peg_._3158 and 1590_._547_._peg_._3158 and 1590_._547_._peg_._3159

68. L-methionine S-oxide transport via ABC system
   H2O [cytosol] + ATP [cytosol] + L-Methionine S-oxide [extracellular] → ADP [cytosol] + Phosphate [cytosol] + H+ [cytosol] + L-Methionine S-oxide [cytosol]
   Genes: (1590_._547_._peg_._2627 or 1590_._547_._peg_._3131 or 1590_._547_._peg_._420) and (1590_._547_._peg_._2628 or 1590_._547_._peg_._3133 or 1590_._547_._peg_._419)

69. Mercury (Hg+2) ABC transporter
   H2O [cytosol] + ATP [cytosol] + Hg2+ [cytosol] → ADP [cytosol] + Phosphate [cytosol] + H+ [cytosol] + Hg2+ [extracellular]
   Genes: 1590_._547_._peg_._1130 or 1590_._547_._peg_._1594 or 1590_._547_._peg_._1638 or 1590_._547_._peg_._2110

70. oligopeptide-transporting ATPase, EC 3.6.3.23, 3.A.1.5.-
   H2O [cytosol] + ATP [cytosol] + Ala-Leu [extracellular] → ADP [cytosol] + Phosphate [cytosol] + H+ [cytosol] + Ala-Leu [cytosol]
   Genes: 1590_._547_._peg_._1458 or 1590_._547_._peg_._1460 or 1590_._547_._peg_._1459 or (1590_._547_._peg_._1462 or 1590_._547_._peg_._1759 or 1590_._547_._peg_._1821 or 1590_._547_._peg_._1916 or 1590_._547_._peg_._1917 or 1590_._547_._peg_._732)

71. oligopeptide-transporting ATPase, EC 3.6.3.23
   H2O [cytosol] + ATP [cytosol] + gly-asp-L [extracellular] → ADP [cytosol] + Phosphate [cytosol] + H+ [cytosol] + gly-asp-L [cytosol]
   Genes: 1590_._547_._peg_._1458 or 1590_._547_._peg_._1460 or 1590_._547_._peg_._1459 or (1590_._547_._peg_._1462 or 1590_._547_._peg_._1759 or 1590_._547_._peg_._1821 or 1590_._547_._peg_._1916 or 1590_._547_._peg_._1917 or 1590_._547_._peg_._732)

72. cytochrome oxidase bd (menaquinol-8: 2 protons)
   0.5 O2 [cytosol] + 2 H+ [cytosol] + Menaquinol 8 [cytosol] → H2O [cytosol] + 2 H+ [extracellular] + Menaquinone 8 [cytosol]
   Genes: 1590_._547_._peg_._1030 or 1590_._547_._peg_._1031

73. monosaccharide-transporting ATPase, EC 3.6.3.17
   H2O [cytosol] + ATP [cytosol] + D-Ribose [extracellular] → ADP [cytosol] + Phosphate [cytosol] + H+ [cytosol] + D-Ribose [cytosol]
   Genes: 1590_._547_._peg_._1718

74. Hypoxanthine ion-coupled transport
   H+ [extracellular] + HYXN [extracellular] ⇌ H+ [cytosol] + HYXN [cytosol]
   Genes: 1590_._547_._peg_._2216 or 1590_._547_._peg_._796

75. Crotono-betaine ABC transport
   H2O [cytosol] + ATP [cytosol] + crotonobetaine [extracellular] → ADP [cytosol] + Phosphate [cytosol] + H+ [cytosol] + crotonobetaine [cytosol]
   Genes: 1590_._547_._peg_._3158 and 1590_._547_._peg_._3158 and 1590_._547_._peg_._3159

76. Dipeptide transport via ABC system (gly-pro-L), EC 3.A.1.5.-
   H2O [cytosol] + ATP [cytosol] + gly-pro-L [extracellular] → ADP [cytosol] + Phosphate [cytosol] + H+ [cytosol] + gly-pro-L [cytosol]
   Genes: 1590_._547_._peg_._1458 or 1590_._547_._peg_._1460 or 1590_._547_._peg_._1459 or (1590_._547_._peg_._1462 or 1590_._547_._peg_._1759 or 1590_._547_._peg_._1821 or 1590_._547_._peg_._1916 or 1590_._547_._peg_._1917 or 1590_._547_._peg_._732)

77. Gly-Leu ABC transporters, EC 3.A.1.5.-
   H2O [cytosol] + ATP [cytosol] + Gly-Leu [extracellular] → ADP [cytosol] + Phosphate [cytosol] + H+ [cytosol] + Gly-Leu [cytosol]
   Genes: 1590_._547_._peg_._1458 or 1590_._547_._peg_._1460 or 1590_._547_._peg_._1459 or (1590_._547_._peg_._1462 or 1590_._547_._peg_._1759 or 1590_._547_._peg_._1821 or 1590_._547_._peg_._1916 or 1590_._547_._peg_._1917 or 1590_._547_._peg_._732)

78. Biotin ABC transporter
   H2O [cytosol] + ATP [cytosol] + BIOT [extracellular] → ADP [cytosol] + Phosphate [cytosol] + H+ [cytosol] + BIOT [cytosol]
   Genes: 1590_._547_._peg_._3127

79. ABC-type manganese permease complex, EC 3.6.3.35, 3.A.1.15.-, 7.2.2.c
   H2O [cytosol] + ATP [cytosol] + Mn2+ [extracellular] → ADP [cytosol] + Phosphate [cytosol] + Mn2+ [cytosol] + H+ [cytosol]
   Genes: 1590_._547_._peg_._1000 and 1590_._547_._peg_._1001 and 1590_._547_._peg_._999

80. O2 transport via diffusion
   O2 [extracellular] ⇌ O2 [cytosol]

81. Dipeptide transport via ABC system (gly-glu)
   H2O [cytosol] + ATP [cytosol] + gly-glu-L [extracellular] → ADP [cytosol] + Phosphate [cytosol] + H+ [cytosol] + gly-glu-L [cytosol]
   Genes: 1590_._547_._peg_._1458 or 1590_._547_._peg_._1460 or 1590_._547_._peg_._1459 or (1590_._547_._peg_._1462 or 1590_._547_._peg_._1759 or 1590_._547_._peg_._1821 or 1590_._547_._peg_._1916 or 1590_._547_._peg_._1917 or 1590_._547_._peg_._732)

82. oligopeptide-transporting ATPase, EC 3.6.3.23, 3.A.1.5.-
   H2O [cytosol] + ATP [cytosol] + Ala-Gln [extracellular] → ADP [cytosol] + Phosphate [cytosol] + H+ [cytosol] + Ala-Gln [cytosol]
   Genes: 1590_._547_._peg_._1458 or 1590_._547_._peg_._1460 or 1590_._547_._peg_._1459 or (1590_._547_._peg_._1462 or 1590_._547_._peg_._1759 or 1590_._547_._peg_._1821 or 1590_._547_._peg_._1916 or 1590_._547_._peg_._1917 or 1590_._547_._peg_._732)

83. Uracil permease, EC 2.A.40.-.-
   H+ [extracellular] + Uracil [extracellular] ⇌ H+ [cytosol] + Uracil [cytosol]
   Genes: (1590_._547_._peg_._1646 or 1590_._547_._peg_._2029) or 1590_._547_._peg_._2645

84. ATP phosphohydrolase (polar-amino-acid-importing), EC 3.6.3.21, 7.4.2.1
   H2O [cytosol] + ATP [cytosol] + L-Glutamine [extracellular] → ADP [cytosol] + Phosphate [cytosol] + L-Glutamine [cytosol] + H+ [cytosol]
   Genes: 1590_._547_._peg_._820

85. Dipeptide transport via ABC system (met-ala), EC 3.A.1.5.-
   H2O [cytosol] + ATP [cytosol] + met-L-ala-L [extracellular] → ADP [cytosol] + Phosphate [cytosol] + H+ [cytosol] + met-L-ala-L [cytosol]
   Genes: 1590_._547_._peg_._1458 or 1590_._547_._peg_._1460 or 1590_._547_._peg_._1459 or (1590_._547_._peg_._1462 or 1590_._547_._peg_._1759 or 1590_._547_._peg_._1821 or 1590_._547_._peg_._1916 or 1590_._547_._peg_._1917 or 1590_._547_._peg_._732)

86. Dipeptide transport via ABC system (gly-asn), EC 3.A.1.5.-
   H2O [cytosol] + ATP [cytosol] + gly-asn-L [extracellular] → ADP [cytosol] + Phosphate [cytosol] + H+ [cytosol] + gly-asn-L [cytosol]
   Genes: 1590_._547_._peg_._1458 or 1590_._547_._peg_._1460 or 1590_._547_._peg_._1459 or (1590_._547_._peg_._1462 or 1590_._547_._peg_._1759 or 1590_._547_._peg_._1821 or 1590_._547_._peg_._1916 or 1590_._547_._peg_._1917 or 1590_._547_._peg_._732)

87. Potassium uptake, EC 1.A.1.-.-
   K+ [extracellular] ⇌ K+ [cytosol]
   Genes: 1590_._547_._peg_._2548

88. oligopeptide-transporting ATPase, EC 3.6.3.23, 3.A.1.5.-
   H2O [cytosol] + ATP [cytosol] + Ala-His [extracellular] → ADP [cytosol] + Phosphate [cytosol] + H+ [cytosol] + Ala-His [cytosol]
   Genes: 1590_._547_._peg_._1458 or 1590_._547_._peg_._1460 or 1590_._547_._peg_._1459 or (1590_._547_._peg_._1462 or 1590_._547_._peg_._1759 or 1590_._547_._peg_._1821 or 1590_._547_._peg_._1916 or 1590_._547_._peg_._1917 or 1590_._547_._peg_._732)

89. thiamine transport via ABC system, EC 7.6.2.p
   H2O [cytosol] + ATP [cytosol] + Thiamin [extracellular] → ADP [cytosol] + Phosphate [cytosol] + H+ [cytosol] + Thiamin [cytosol]
   Genes: 1590_._547_._peg_._1932 and 1590_._547_._peg_._1933

90. CO2 transporter via diffusion
   CO2 [extracellular] ⇌ CO2 [cytosol]

91. Pantothenate sodium symporter
   PAN [extracellular] + Na+ [extracellular] → PAN [cytosol] + Na+ [cytosol]

92. Octadecanoate transport via proton symport
   H+ [extracellular] + ocdca [extracellular] → H+ [cytosol] + ocdca [cytosol]

93. spermidine transport via ABC system, EC 3.6.3.31
   H2O [cytosol] + ATP [cytosol] + Spermidine [extracellular] → ADP [cytosol] + Phosphate [cytosol] + H+ [cytosol] + Spermidine [cytosol]

94. Menaquinone transport
   Menaquinone 7 [extracellular] → Menaquinone 7 [cytosol]

95. calcium transport in/out via proton antiporter, EC 2.A.19.-.-
   Ca2+ [extracellular] + H+ [cytosol] → Ca2+ [cytosol] + H+ [extracellular]

96. sulfate transport in via proton symport, EC 2.A.53.-.-
   Sulfate [extracellular] + H+ [extracellular] → Sulfate [cytosol] + H+ [cytosol]

97. NMN permease
   Nicotinamide ribonucleotide [extracellular] → Nicotinamide ribonucleotide [cytosol]

98. ATP-dependent permease AUS1
   Lanosterol [extracellular] → Lanosterol [cytosol]

99. nonpolar-amino-acid-transporting ATPase, EC 3.6.3.22
   H2O [cytosol] + ATP [cytosol] + L-Isoleucine [extracellular] → ADP [cytosol] + Phosphate [cytosol] + H+ [cytosol] + L-Isoleucine [cytosol]

100. NADH dehydrogenase (demethylmenaquinone-8 & 2.8 protons), EC 1.6.5.3
   NAD [cytosol] + 2.8 H+ [extracellular] + 2-Demethylmenaquinol 8 [cytosol] → NADH [cytosol] + 3.8 H+ [cytosol] + 2-Demethylmenaquinone 8 [cytosol]

101. folate transport via proton simport
   H+ [extracellular] + Folate [extracellular] → H+ [cytosol] + Folate [cytosol]

102. nonpolar-amino-acid-transporting ATPase, EC 3.6.3.22
   H2O [cytosol] + ATP [cytosol] + L-Valine [extracellular] → ADP [cytosol] + Phosphate [cytosol] + H+ [cytosol] + L-Valine [cytosol]

103. Heme transport via ABC system
   H2O [cytosol] + ATP [cytosol] + Heme [extracellular] → ADP [cytosol] + Phosphate [cytosol] + Heme [cytosol] + H+ [cytosol]

104. chlorideion transport out via diffusion
   Cl- [extracellular] → Cl- [cytosol]

105. Copper transport via ABC system
   H2O [cytosol] + ATP [cytosol] + Cu2+ [extracellular] → ADP [cytosol] + Phosphate [cytosol] + Cu2+ [cytosol] + H+ [cytosol]
   Genes: 1590_._547_._peg_._1130 or 1590_._547_._peg_._1594 or 1590_._547_._peg_._1638 or 1590_._547_._peg_._2110

106. Copper-transporting ATPase, EC 3.6.3.-, 3.6.3.4, 3.A.3.-.-
   H2O [cytosol] + ATP [cytosol] + Cu2+ [cytosol] → ADP [cytosol] + Phosphate [cytosol] + Cu2+ [extracellular] + H+ [cytosol]
   Genes: 1590_._547_._peg_._1130 or 1590_._547_._peg_._1594 or 1590_._547_._peg_._1638 or 1590_._547_._peg_._2110

107. Mg2+-importing ATPase, EC 3.6.3.2, 7.2.2.m
   H2O [cytosol] + ATP [cytosol] + Mg [extracellular] → ADP [cytosol] + Phosphate [cytosol] + H+ [cytosol] + Mg [cytosol]

108. magnesium transport in/out via permease (no H+), EC 1.A.35.-.-
   Mg [cytosol] ⇌ Mg [extracellular]
   Genes: 1590_._547_._peg_._2486 or 1590_._547_._peg_._3024

Genes: 1590_._547_._peg_._1030, 1590_._547_._peg_._2627, 1590_._547_._peg_._3131, 1590_._547_._peg_._420, 1590_._547_._peg_._2628, 1590_._547_._peg_._3133, 1590_._547_._peg_._419, 1590_._547_._peg_._1130, 1590_._547_._peg_._1594, 1590_._547_._peg_._1638, 1590_._547_._peg_._2110, 1590_._547_._peg_._1586, 1590_._547_._peg_._2528, 1590_._547_._peg_._481, 1590_._547_._peg_._1458, 1590_._547_._peg_._1460, 1590_._547_._peg_._1459, 1590_._547_._peg_._1462, 1590_._547_._peg_._1759, 1590_._547_._peg_._1821, 1590_._547_._peg_._1916, 1590_._547_._peg_._1917, 1590_._547_._peg_._732, 1590_._547_._peg_._123, 1590_._547_._peg_._3389, 1590_._547_._peg_._3393, 1590_._547_._peg_._826, 1590_._547_._peg_._1452, 1590_._547_._peg_._2931, 1590_._547_._peg_._13, 1590_._547_._peg_._12, 1590_._547_._peg_._1434, 1590_._547_._peg_._1692, 1590_._547_._peg_._1943, 1590_._547_._peg_._1945, 1590_._547_._peg_._1472, 1590_._547_._peg_._3143, 1590_._547_._peg_._191, 1590_._547_._peg_._682, 1590_._547_._peg_._692, 1590_._547_._peg_._695, 1590_._547_._peg_._696, 1590_._547_._peg_._693, 1590_._547_._peg_._694, 1590_._547_._peg_._1031, 1590_._547_._peg_._292, 1590_._547_._peg_._2811, 1590_._547_._peg_._1904, 1590_._547_._peg_._3220, 1590_._547_._peg_._1682, 1590_._547_._peg_._1683, 1590_._547_._peg_._2843, 1590_._547_._peg_._3122, 1590_._547_._peg_._904, 1590_._547_._peg_._1085, 1590_._547_._peg_._1320, 1590_._547_._peg_._2349, 1590_._547_._peg_._3158, 1590_._547_._peg_._3159, 1590_._547_._peg_._2218, 1590_._547_._peg_._1646, 1590_._547_._peg_._2029, 1590_._547_._peg_._545, 1590_._547_._peg_._1712, 1590_._547_._peg_._1714, 1590_._547_._peg_._2839, 1590_._547_._peg_._993, 1590_._547_._peg_._1004, 1590_._547_._peg_._1789, 1590_._547_._peg_._601, 1590_._547_._peg_._599, 1590_._547_._peg_._604, 1590_._547_._peg_._605, 1590_._547_._peg_._600, 1590_._547_._peg_._484, 1590_._547_._peg_._928, 1590_._547_._peg_._1427, 1590_._547_._peg_._2476, 1590_._547_._peg_._2245, 1590_._547_._peg_._2295, 1590_._547_._peg_._762, 1590_._547_._peg_._842, 1590_._547_._peg_._1299, 1590_._547_._peg_._1986, 1590_._547_._peg_._3066, 1590_._547_._peg_._2486, 1590_._547_._peg_._3024, 1590_._547_._peg_._3059, 1590_._547_._peg_._3060, 1590_._547_._peg_._3240, 1590_._547_._peg_._1718, 1590_._547_._peg_._2216, 1590_._547_._peg_._796, 1590_._547_._peg_._3127, 1590_._547_._peg_._1000, 1590_._547_._peg_._1001, 1590_._547_._peg_._999, 1590_._547_._peg_._2645, 1590_._547_._peg_._820, 1590_._547_._peg_._2548, 1590_._547_._peg_._1932, 1590_._547_._peg_._1933, 1590_._547_._peg_._1053, 1590_._547_._peg_._124, 1590_._547_._peg_._1284, 1590_._547_._peg_._2785, 1590_._547_._peg_._2786, 1590_._547_._peg_._2789, 1590_._547_._peg_._3077, 1590_._547_._peg_._3384, 1590_._547_._peg_._122, 1590_._547_._peg_._2156, 1590_._547_._peg_._1285, 1590_._547_._peg_._2155

Subsystem: Transport